Cardiolipin Biosynthesis CL(14:1(9Z)/18:0/18:3(9Z,12Z,15Z)/20:0) (SMP0097417, PW098440)

Organism: Drosophila melanogaster
Category: Metabolic

Summary
Cardiolipin (CL) is an important component of the inner mitochondrial membrane where it constitutes about 20% of the total lipid composition. It is essential for the optimal function of numerous enzymes that are involved in mitochondrial energy metabolism (Wikipedia). Cardiolipin biosynthesis occurs mainly in the mitochondria, but there also exists an alternative synthesis route for CDP-diacylglycerol that takes place in the endoplasmic reticulum. This second route may supplement this pathway. All membrane-localized enzymes are coloured dark green in the image. First, dihydroxyacetone phosphate (or glycerone phosphate) from glycolysis is used by the cytosolic enzyme glycerol-3-phosphate dehydrogenase [NAD(+)] to synthesize sn-glycerol 3-phosphate. Second, the mitochondrial outer membrane enzyme glycerol-3-phosphate acyltransferase esterifies an acyl-group to the sn-1 position of sn-glycerol 3-phosphate to form 1-acyl-sn-glycerol 3-phosphate (lysophosphatidic acid or LPA). Third, the enzyme 1-acyl-sn-glycerol-3-phosphate acyltransferase converts LPA into phosphatidic acid (PA or 1,2-diacyl-sn-glycerol 3-phosphate) by esterifying an acyl-group to the sn-2 position of the glycerol backbone. PA is then transferred to the inner mitochondrial membrane to continue cardiolipin synthesis. Fourth, magnesium-dependent phosphatidate cytidylyltransferase catalyzes the conversion of PA into CDP-diacylglycerol. Fifth, CDP-diacylglycerol--glycerol-3-phosphate 3-phosphatidyltransferase synthesizes phosphatidylglycerophosphate (PGP). Sixth, phosphatidylglycerophosphatase and protein-tyrosine phosphatase dephosphorylates PGP to form phosphatidylglycerol (PG). Last, cardiolipin synthase catalyzes the synthesis of cardiolipin by transferring a phosphatidyl group from a second CDP-diacylglycerol to PG. It requires a divalent metal cation cofactor.

Steps
1. NADH + Dihydroxyacetone phosphate + Hydrogen Ion => NAD + Glycerol 3-phosphate; catalysed by Glycerol-3-phosphate dehydrogenase [NAD(+)], cytoplasmic (Gpdh)
2. Myristoleoyl-CoA + Glycerol 3-phosphate => Coenzyme A + LPA(14:1(9Z)/0:0); catalysed by BcDNA.GH07066 (mino)
3. Stearoyl-CoA + LPA(14:1(9Z)/0:0) => Coenzyme A + PA(14:1(9Z)/18:0); catalysed by 1-acyl-sn-glycerol-3-phosphate acyltransferase (Agpat1)
4. Transport: PA(14:1(9Z)/18:0) [Mitochondrial Outer Membrane] => PA(14:1(9Z)/18:0) [Mitochondrial Inner Membrane]
5. Cytidine triphosphate + PA(14:1(9Z)/18:0) => CDP-DG(14:1(9Z)/18:0) + Pyrophosphate; catalysed by Phosphatidate cytidylyltransferase (CdsA-RA); EC 2.7.7.41
6. CDP-DG(14:1(9Z)/18:0) + Glycerol 3-phosphate => Cytidine monophosphate + PGP(14:1(9Z)/18:0); catalysed by CDP-diacylglycerol--glycerol-3-phosphate 3-phosphatidyltransferase (PL D); EC 2.7.8.5
7. PGP(14:1(9Z)/18:0) + Water => PG(14:1(9Z)/18:0) + Phosphate; catalysed by Phosphatidylglycerophosphatase and protein-tyrosine phosphatase 1 (PTPMT1)
8. PG(14:1(9Z)/18:0) + CDP-DG(18:3(9Z,12Z,15Z)/20:0) => Cytidine monophosphate + CL(14:1(9Z)/18:0/18:3(9Z,12Z,15Z)/20:0); catalysed by Probable cardiolipin synthase (CMP-forming) (CLS)

Linked pathways
Glycolysis via Dihydroxyacetone phosphate

Proteins
Phosphatidate cytidylyltransferase (CdsA-RA, B6IDT4); BcDNA.GH07066 (mino, Q9Y137); 1-acyl-sn-glycerol-3-phosphate acyltransferase (Agpat1, Q9VYJ4); Glycerol-3-phosphate dehydrogenase [NAD(+)], cytoplasmic (Gpdh, Q9VML0); CDP-diacylglycerol--glycerol-3-phosphate 3-phosphatidyltransferase (PL D, Q9VE36); Phosphatidylglycerophosphatase and protein-tyrosine phosphatase 1 (PTPMT1, Q9VCI6); Probable cardiolipin synthase (CMP-forming) (CLS, Q9VBN4)

Metabolites
CDP-DG(14:1(9Z)/18:0); CDP-DG(18:3(9Z,12Z,15Z)/20:0); CL(14:1(9Z)/18:0/18:3(9Z,12Z,15Z)/20:0); Coenzyme A; Cytidine monophosphate; Cytidine triphosphate; Dihydroxyacetone phosphate; Glycerol 3-phosphate; Hydrogen Ion; LPA(14:1(9Z)/0:0); Myristoleoyl-CoA; NAD; NADH; PA(14:1(9Z)/18:0); PG(14:1(9Z)/18:0); PGP(14:1(9Z)/18:0); Phosphate; Pyrophosphate; Stearoyl-CoA; Water